Inorganic Ion Transport and Metabolism in an organism or community that the file does not name
Subsystem of SRR9206349.asm1 (Gibbons-Lab/2021_microbiome_course_data), a genome-scale metabolic model of an organism or community that the file does not name. It holds 59 reactions and 55 genes.
The model file names no subsystems; reactions are grouped by the subsystem or pathway that their identifiers have in BiGG, VMH, KEGG or MetaCyc, so a group may be only a fragment of its pathway.

1. Calcium / sodium antiporter (1:1)
   Calcium [cytosol] + Sodium [periplasm] <-> Calcium [periplasm] + Sodium [cytosol]
   Genes: k141_180_95

2. Cyanide sulfurtransferase (periplasmic), EC 2.8.1.1
   Hydrogen cyanide + Thiosulfate -> H+ + Sulfite + Thiocyanate  (periplasm)
   Genes: k141_44_7

3. 23dhbsz3  Fe III import
   2-3-dihydroxybenzoylserine trimer-Fe-III [extracellular space] + H+ [periplasm] -> 2-3-dihydroxybenzoylserine trimer-Fe-III [periplasm] + H+ [cytosol]
   Genes: k141_29_57

4. 23dhbsz3 Fe III transport via ABC system periplasm
   ATP [cytosol] + 2-3-dihydroxybenzoylserine trimer-Fe-III [periplasm] + H2O [cytosol] -> ADP [cytosol] + 2-3-dihydroxybenzoylserine trimer-Fe-III [cytosol] + H+ [cytosol] + Phosphate [cytosol]
   Genes: k141_145_108 and k141_166_48

5. Fe3dhbzs3 Fe III reduction and offloading
   FADH2 + 2 2-3-dihydroxybenzoylserine trimer-Fe-III -> 2 2-3-dihydroxybenzoylserine trimer + FAD + 2 Fe2+ + 4 H+  (cytosol)

6. 23DHBS polymer hydrolase
   2-3-dihydroxybenzoylserine trimer + H2O -> 2-3-dihydroxybenzoylserine dimer + 2,3-dihydroxybenzoylserine + H+  (cytosol)

7. 23DHBS polymer hydrolase
   2-3-dihydroxybenzoylserine dimer + H2O -> 2 2,3-dihydroxybenzoylserine + H+  (cytosol)

8. Iron (II) transport via ABC system (periplasm)
   ATP [cytosol] + Fe2+ [periplasm] + H2O [cytosol] -> ADP [cytosol] + Fe2+ [cytosol] + H+ [cytosol] + Phosphate [cytosol]
   Genes: k141_145_226 or (k141_31_8 and k141_69_154)

9. Iron (II) transport in via proton symport (periplasm)
   Fe2+ [periplasm] + H+ [periplasm] -> Fe2+ [cytosol] + H+ [cytosol]
   Genes: k141_185_7

10. Iron (+2) transport in via permease (no H+)
   Fe2+ [periplasm] -> Fe2+ [cytosol]
   Genes: k141_140_8

11. Iron transport from ferric-dicitrate via ABC system (periplasm)
   ATP [cytosol] + Fe(III)dicitrate [periplasm] + H2O [cytosol] -> ADP [cytosol] + 2 Citrate [cytosol] + Iron (Fe3+) [cytosol] + H+ [cytosol] + Phosphate [cytosol]
   Genes: k141_145_107 or (k141_145_108 and k141_145_157) or (k141_145_108 and k141_166_48)

12. Fe-enterobactin transport via ABC system (periplasm), EC 3.6.3.34
   ATP [cytosol] + Fe-enterobactin [periplasm] + H2O [cytosol] -> ADP [cytosol] + Fe-enterobactin [cytosol] + H+ [cytosol] + Phosphate [cytosol]
   Genes: k141_145_108 and k141_166_48

13. Fe-enterobactin reduction (Fe(III)-unloading)
   FADH2 + 2 Fe-enterobactin -> 2 Enterochelin + FAD + 2 Fe2+ + 2 H+  (cytosol)

14. Enterochelin transport (secretion periplasm)
   Enterochelin [periplasm] + H+ [periplasm] -> Enterochelin [extracellular space] + H+ [cytosol]

15. Ferroxidase, EC 1.16.3.1
   4 Fe2+ + 4 H+ + O2 -> 4 Iron (Fe3+) + 2 H2O  (periplasm)

16. Iron (III) transport via ABC system (periplasm to cytoplasm), EC 3.6.3.30
   ATP [cytosol] + Iron (Fe3+) [periplasm] + H2O [cytosol] -> ADP [cytosol] + Iron (Fe3+) [cytosol] + H+ [cytosol] + Phosphate [cytosol]
   Genes: k141_148_23 or k141_86_7 or (k141_145_66 and k141_148_23)

17. Hydrogen sulfide oxidation
   Hydrogen sulfide + 2 O2 -> 2 H+ + Sulfate  (cytosol)
   Genes: none (spontaneous)

18. Mercury (Hg+2) ABC transporter (periplasm)
   ATP [cytosol] + H2O [cytosol] + Mercury charged 2 [cytosol] -> ADP [cytosol] + H+ [cytosol] + Mercury charged 2 [periplasm] + Phosphate [cytosol]
   Genes: k141_44_32

19. Magnesium (+2) transport in via diffusion
   Magnesium [periplasm] -> Magnesium [cytosol]
   Genes: k141_104_30 or k141_49_38

20. Magnesium (Mg+2) ABC transporter (ubtake, periplasm), EC 3.6.3.2
   ATP [cytosol] + H2O [cytosol] + Magnesium [periplasm] -> ADP [cytosol] + H+ [cytosol] + Magnesium [cytosol] + Phosphate [cytosol]
   Genes: k141_168_9 or k141_44_48 or (k141_110_69 and k141_49_38)

21. Manganese transport in via permease (no H+)
   Manganese [periplasm] -> Manganese [cytosol]
   Genes: k141_140_8

22. Manganese Mn2 transport via ABC system periplasm, EC 3.6.3.35
   ATP [cytosol] + H2O [cytosol] + Manganese [periplasm] -> ADP [cytosol] + H+ [cytosol] + Manganese [cytosol] + Phosphate [cytosol]
   Genes: k141_146_25 or k141_19_12 or k141_31_8 or (k141_31_8 and k141_69_154)

23. Sodium transport out via proton antiport (cytoplasm to periplasm)
   H+ [periplasm] + Sodium [cytosol] -> H+ [cytosol] + Sodium [periplasm]
   Genes: k141_157_21 or k141_174_55 or k141_55_25 or k141_57_20

24. Ammonia reversible transport (periplasm)
   Ammonium [periplasm] <-> Ammonium [cytosol]
   Genes: k141_50_61 (can also be spontaneous)

25. Nitrite transport in via proton symport, reversible (periplasm)
   H+ [periplasm] + Nitrite [periplasm] -> H+ [cytosol] + Nitrite [cytosol]
   Genes: k141_52_21

26. O2 transport via diffusion (periplasm)
   O2 [periplasm] <-> O2 [cytosol]
   Genes: none (spontaneous)

27. Phosphate reversible transport via symport (periplasm)
   H+ [periplasm] + Phosphate [periplasm] -> H+ [cytosol] + Phosphate [cytosol]
   Genes: k141_57_21

28. Phosphate export via facillated diffusion (periplasm)
   Phosphate [cytosol] -> Phosphate [periplasm]
   Genes: k141_44_43

29. Phosphate transport via ABC system (uptake, periplasm), EC 3.6.3.27
   ATP [cytosol] + H2O [cytosol] + Phosphate [periplasm] -> ADP [cytosol] + H+ [cytosol] + 2 Phosphate [cytosol]
   Genes: k141_121_23 and k141_121_24 and k141_121_25

30. Salmochelin S4 Fe III transport via ABC system periplasm
   ATP [cytosol] + H2O [cytosol] + Salmochelin-S4-Fe-III [periplasm] -> ADP [cytosol] + H+ [cytosol] + Phosphate [cytosol] + Salmochelin-S4-Fe-III [cytosol]
   Genes: k141_145_108 and k141_166_48

31. Salmochelin S4 Fe III reduction Fe III unloading
   FADH2 + 2 Salmochelin-S4-Fe-III -> FAD + 2 Fe2+ + 4 H+ + 2 Salmochelin-S4  (cytosol)

32. Salmochelin S4 transport secretion periplasm
   H+ [periplasm] + Salmochelin-S4 [periplasm] -> H+ [cytosol] + Salmochelin-S4 [extracellular space]

33. Selenite transport via diffusion, cytosol
   Selenite [extracellular space] <-> Selenite [cytosol]

34. Selenatenate transport via ABC system (periplasm)
   ATP [cytosol] + H2O [cytosol] + Selenate [periplasm] -> ADP [cytosol] + H+ [cytosol] + Phosphate [cytosol] + Selenate [cytosol]
   Genes: k141_145_157 or k141_145_66

35. SELt
   Selenate [extracellular space] <-> Selenate [cytosol]

36. Selenate transport via proton symport (periplasm)
   2 H+ [periplasm] + Selenate [periplasm] -> 2 H+ [cytosol] + Selenate [cytosol]
   Genes: k141_145_66

37. Selenite ABC transporter (periplasm)
   ATP [cytosol] + H2O [cytosol] + Selenite [periplasm] -> ADP [cytosol] + H+ [cytosol] + Phosphate [cytosol] + Selenite [cytosol]
   Genes: k141_145_66

38. Selenite transport via proton symport (periplasm)
   H+ [periplasm] + Selenite [periplasm] -> H+ [cytosol] + Selenite [cytosol]
   Genes: k141_145_66

39. Sulfate transport in via proton symport (periplasm to cytoplasm)
   H+ [periplasm] + Sulfate [periplasm] -> H+ [cytosol] + Sulfate [cytosol]
   Genes: k141_107_12

40. Sulfate transport via ABC system (periplasm), EC 3.6.3.25
   ATP [cytosol] + H2O [cytosol] + Sulfate [periplasm] -> ADP [cytosol] + H+ [cytosol] + Phosphate [cytosol] + Sulfate [cytosol]
   Genes: k141_121_24 or k141_145_157 or k141_145_66 or k141_164_43 or k141_179_27 or (k141_121_24 and k141_164_43)

41. Thiosulfate transport via ABC system (periplasm), EC 3.6.3.25
   ATP [cytosol] + H2O [cytosol] + Thiosulfate [periplasm] -> ADP [cytosol] + H+ [cytosol] + Phosphate [cytosol] + Thiosulfate [cytosol]
   Genes: k141_145_157 or k141_145_66 or k141_179_27

42. Cadmium (Cd+2) ABC transporter (periplasm), EC 3.6.3.3, 3.6.3.46
   ATP [cytosol] + Cadmium [cytosol] + H2O [cytosol] -> ADP [cytosol] + Cadmium [periplasm] + H+ [cytosol] + Phosphate [cytosol]
   Genes: k141_44_32

43. Cadmium (+2) transport in via permease (no H+)
   Cadmium [periplasm] -> Cadmium [cytosol]
   Genes: k141_140_8

44. Chloride transport out via proton antiport (2:1) (periplasm)
   2 Chloride [cytosol] + H+ [periplasm] -> 2 Chloride [periplasm] + H+ [cytosol]
   Genes: k141_144_42 or k141_57_34

45. Chloride ion transport in via diffusion (periplasm)
   Chloride [periplasm] -> Chloride [cytosol]

46. Cobalt (Co+2) ABC transporter (periplasm)
   ATP [cytosol] + Co2+ [cytosol] + H2O [cytosol] -> ADP [cytosol] + Co2+ [periplasm] + H+ [cytosol] + Phosphate [cytosol]
   Genes: k141_145_157 or k141_44_32

47. Cobalt transport in via permease (no H+)
   Co2+ [periplasm] -> Co2+ [cytosol]
   Genes: k141_104_30 or k141_140_8

48. Cobalt II transport via ABC system periplasm I
   ATP [cytosol] + Co2+ [periplasm] + H2O [cytosol] -> ADP [cytosol] + Co2+ [cytosol] + H+ [cytosol] + Phosphate [cytosol]
   Genes: k141_145_157 or k141_157_12

49. Copper (Cu+2) ABC transporter (periplasm), EC 3.6.3.4
   ATP [cytosol] + Copper [cytosol] + H2O [cytosol] -> ADP [cytosol] + Copper [periplasm] + H+ [cytosol] + Phosphate [cytosol]
   Genes: k141_44_32 or k141_81_156

50. Copper transport in via permease (no H+)
   Copper [periplasm] -> Copper [cytosol]
   Genes: k141_140_8

51. Potassium ABC transporter (periplasm), EC 3.6.3.10, 3.6.3.12
   ATP [cytosol] + H2O [cytosol] + Potassium [periplasm] -> ADP [cytosol] + H+ [cytosol] + Potassium [cytosol] + Phosphate [cytosol]
   Genes: (k141_4_3 and k141_4_4) or (k141_4_3 and k141_4_4 and k141_4_5) or (k141_4_3 and k141_4_4 and k141_4_5 and k141_4_8)

52. Potassium transport out via proton antiport (periplasm)
   H+ [periplasm] + Potassium [cytosol] -> H+ [cytosol] + Potassium [periplasm]
   Genes: k141_105_43 or k141_49_57 or k141_57_20 or k141_70_17 or k141_74_3

53. Potassium transport in via proton symport (periplasm)
   H+ [periplasm] + Potassium [periplasm] -> H+ [cytosol] + Potassium [cytosol]
   Genes: k141_110_71 or k141_110_80 or k141_52_13 or k141_57_50

54. Nickle (Ni+2) ABC transporter (periplasm), EC 3.6.3.24
   ATP [cytosol] + H2O [cytosol] + Nickel [cytosol] -> ADP [cytosol] + H+ [cytosol] + Nickel [periplasm] + Phosphate [cytosol]
   Genes: k141_44_32

55. Nickel (+2) transport in via permease (no H+)
   Nickel [periplasm] -> Nickel [cytosol]
   Genes: k141_104_30

56. Nickel transport via ABC system (uptake, periplasm), EC 3.6.3.24
   ATP [cytosol] + H2O [cytosol] + Nickel [periplasm] -> ADP [cytosol] + H+ [cytosol] + Nickel [cytosol] + Phosphate [cytosol]
   Genes: k141_145_157 or k141_157_245 or k141_168_9 or k141_46_28

57. Zinc (Zn+2) ABC transporter, efflux (periplasm), EC 3.6.3.5
   ATP [cytosol] + H2O [cytosol] + Zinc [cytosol] -> ADP [cytosol] + H+ [cytosol] + Phosphate [cytosol] + Zinc [periplasm]
   Genes: k141_44_32

58. Zinc transport in via permease (no H+)
   Zinc [periplasm] -> Zinc [cytosol]
   Genes: k141_140_8

59. Zinc (Zn+2) transport via ABC system (periplasm), EC 3.6.3.5
   ATP [cytosol] + H2O [cytosol] + Zinc [periplasm] -> ADP [cytosol] + H+ [cytosol] + Phosphate [cytosol] + Zinc [cytosol]
   Genes: k141_146_25 or k141_19_12 or (k141_146_25 and k141_69_154)

Genes: k141_180_95, k141_44_32, k141_140_8, k141_144_42, k141_57_34, k141_145_157, k141_104_30, k141_81_156, k141_44_7, k141_157_12, k141_145_108, k141_166_48, k141_29_57, k141_145_226, k141_31_8, k141_69_154, k141_185_7, k141_145_107, k141_148_23, k141_86_7, k141_145_66, k141_4_3, k141_4_4, k141_4_5, k141_4_8, k141_110_71, k141_110_80, k141_52_13, k141_57_50, k141_105_43, k141_49_57, k141_57_20, k141_70_17, k141_74_3, k141_49_38, k141_168_9, k141_44_48, k141_110_69, k141_146_25, k141_19_12, k141_157_21, k141_174_55, k141_55_25, k141_50_61, k141_157_245, k141_46_28, k141_52_21, k141_57_21, k141_44_43, k141_121_23, k141_121_24, k141_121_25, k141_107_12, k141_164_43, k141_179_27